ATP-driven transport in an organism or community that the file does not name
Subsystem of NP_bin_50_pep (JianfengLiu1/Biohydrogen_GEMs_iMeta), a genome-scale metabolic model of an organism or community that the file does not name. It holds 10 reactions and 3 genes.
The model file names no subsystems; reactions are grouped by the subsystem or pathway that their identifiers have in BiGG, VMH, KEGG or MetaCyc, so a group may be only a fragment of its pathway.

reaction | equation | compartment | EC | gene rule | PMID
L-arginine transport via ABC system | L-Arginine [extracellular space] + ATP [cytosol] + H2O [cytosol] -> ADP [cytosol] + L-Arginine [cytosol] + H+ [cytosol] + Phosphate [cytosol] | several | 3.6.3.21 | NP_bin_50_GM000601 or NP_bin_50_GM000602 | -
L-asparagine transport via ABC system | L-Asparagine [extracellular space] + ATP [cytosol] + H2O [cytosol] -> ADP [cytosol] + L-Asparagine [cytosol] + H+ [cytosol] + Phosphate [cytosol] | several | - | NP_bin_50_GM000601 or NP_bin_50_GM000602 | -
Glycine transport via ABC system | ATP [cytosol] + Glycine [extracellular space] + H2O [cytosol] -> ADP [cytosol] + Glycine [cytosol] + H+ [cytosol] + Phosphate [cytosol] | several | - | NP_bin_50_GM000601 or NP_bin_50_GM000602 | -
L-lysine transport via ABC system | ATP [cytosol] + H2O [cytosol] + L-Lysine [extracellular space] -> ADP [cytosol] + H+ [cytosol] + L-Lysine [cytosol] + Phosphate [cytosol] | several | 3.6.3.21 | NP_bin_50_GM000601 or NP_bin_50_GM000602 | -
NAabc | ATP [cytosol] + H2O [cytosol] + Sodium [extracellular space] -> ADP [cytosol] + H+ [cytosol] + Sodium [cytosol] + Phosphate [cytosol] | several | - | NP_bin_50_GM001231 | -
PHEabc | ATP [cytosol] + H2O [cytosol] + L-Phenylalanine [extracellular space] -> ADP [cytosol] + H+ [cytosol] + L-Phenylalanine [cytosol] + Phosphate [cytosol] | several | - | NP_bin_50_GM000601 or NP_bin_50_GM000602 | -
L-serine transport via ABC system | ATP [cytosol] + H2O [cytosol] + L-Serine [extracellular space] -> ADP [cytosol] + H+ [cytosol] + Phosphate [cytosol] + L-Serine [cytosol] | several | - | NP_bin_50_GM000601 or NP_bin_50_GM000602 | -
L-threonine transport via ABC system | ATP [cytosol] + H2O [cytosol] + L-Threonine [extracellular space] -> ADP [cytosol] + H+ [cytosol] + Phosphate [cytosol] + L-Threonine [cytosol] | several | - | NP_bin_50_GM000601 or NP_bin_50_GM000602 | -
TRPabc | ATP [cytosol] + H2O [cytosol] + L-Tryptophan [extracellular space] -> ADP [cytosol] + H+ [cytosol] + Phosphate [cytosol] + L-Tryptophan [cytosol] | several | - | NP_bin_50_GM000601 or NP_bin_50_GM000602 | -
TYRabc | ATP [cytosol] + H2O [cytosol] + L-Tyrosine [extracellular space] -> ADP [cytosol] + H+ [cytosol] + Phosphate [cytosol] + L-Tyrosine [cytosol] | several | - | NP_bin_50_GM000601 or NP_bin_50_GM000602 | -